Pathway: Biosynthesis of amino acids - Bizionia sp. M204
KEGG pathway bia01230
Organism: Bizionia sp. M204 (Prokaryotes > Bacteria > Bacteroidota > Bizionia)
Genes are placed on KEGG's reference pathway by orthology. The organism may not use every step.
Class: Pathway map

This map presents a modular architecture of the biosynthesis pathways of twenty amino acids, which may be viewed as consisting of the core part and its extensions. The core part is the KEGG module for conversion of three-carbon compounds from glyceraldehyde-3P to pyruvate, together with the pathways around serine and glycine. This KEGG module is the most conserved one in the KEGG MODULE database and is found in almost all the completely sequenced genomes. The extensions are the pathways containing the reaction modules RM001, RM033, RM032, and RM002 for biosynthesis of branched-chain amino acids (left) and basic amino acids (bottom), and the pathways for biosynthesis of histidine and aromatic amino acids (top right). It is interesting to note that the so-called essential amino acids that cannot be synthesized in human and other organisms generally appear in these extensions. Furthermore, the bottom extension of basic amino acids appears to be most divergent containing multiple pathways for lysine biosynthesis and multiple gene sets for arginine biosynthesis.

## Valine/isoleucine biosynthesis, pyruvate => valine / 2-oxobutanoate => isoleucine (module M00019, complete in this genome)
Step 1: Pyruvate => (S)-2-Acetolactate. (S)-2-Acetolactate + CO2 <=> 2 Pyruvate (R00226, EC 2.2.1.6). Catalysed by acetolactate synthase I/II/III large subunit: ilvB (GMA17_10880); acetolactate synthase I/III small subunit: ilvN (GMA17_10885).
Step 2: (S)-2-Acetolactate <=> 3-Hydroxy-3-methyl-2-oxobutanoic acid (R05071, EC 1.1.1.86). Catalysed by ketol-acid reductoisomerase: ilvC (GMA17_10890).
Step 3: 3-Hydroxy-3-methyl-2-oxobutanoic acid => (R)-2,3-Dihydroxy-3-methylbutanoate. (R)-2,3-Dihydroxy-3-methylbutanoate + NADP+ <=> 3-Hydroxy-3-methyl-2-oxobutanoic acid + NADPH + H+ (R04440, EC 1.1.1.86). Catalysed by ketol-acid reductoisomerase: ilvC.
Alternative to steps 2-3: (S)-2-Acetolactate => (R)-2,3-Dihydroxy-3-methylbutanoate. (R)-2,3-Dihydroxy-3-methylbutanoate + NADP+ <=> (S)-2-Acetolactate + NADPH + H+ (R04439, EC 1.1.1.86). Catalysed by ketol-acid reductoisomerase: ilvC.
Step 4: (R)-2,3-Dihydroxy-3-methylbutanoate => 3-Methyl-2-oxobutanoic acid. (R)-2,3-Dihydroxy-3-methylbutanoate <=> 3-Methyl-2-oxobutanoic acid + H2O (R04441, EC 4.2.1.9). Catalysed by dihydroxy-acid dehydratase: ilvD (GMA17_10875).
Step 5: 3-Methyl-2-oxobutanoic acid <=> L-Valine. L-Valine + 2-Oxoglutarate <=> 3-Methyl-2-oxobutanoic acid + L-Glutamate (R01214, EC 2.6.1.42). Catalysed by branched-chain amino acid aminotransferase: GMA17_01670, GMA17_06435, GMA17_10870.
Step 6: New starting compound: 2-Oxobutanoate => (S)-2-Aceto-2-hydroxybutanoate. Pyruvate + 2-Oxobutanoate <=> (S)-2-Aceto-2-hydroxybutanoate + CO2 (R08648, EC 2.2.1.6). Catalysed by acetolactate synthase I/II/III large subunit: ilvB; acetolactate synthase I/III small subunit: ilvN.
Step 7: (S)-2-Aceto-2-hydroxybutanoate <=> (R)-3-Hydroxy-3-methyl-2-oxopentanoate (R05069, EC 1.1.1.86). Catalysed by ketol-acid reductoisomerase: ilvC.
Step 8: (R)-3-Hydroxy-3-methyl-2-oxopentanoate => (R)-2,3-Dihydroxy-3-methylpentanoate. (R)-2,3-Dihydroxy-3-methylpentanoate + NADP+ <=> (R)-3-Hydroxy-3-methyl-2-oxopentanoate + NADPH + H+ (R05068, EC 1.1.1.86). Catalysed by ketol-acid reductoisomerase: ilvC.
Step 9: (R)-2,3-Dihydroxy-3-methylpentanoate => (S)-3-Methyl-2-oxopentanoic acid. (R)-2,3-Dihydroxy-3-methylpentanoate <=> (S)-3-Methyl-2-oxopentanoic acid + H2O (R05070, EC 4.2.1.9). Catalysed by dihydroxy-acid dehydratase: ilvD.
Step 10: (S)-3-Methyl-2-oxopentanoic acid <=> L-Isoleucine. L-Isoleucine + 2-Oxoglutarate <=> (S)-3-Methyl-2-oxopentanoic acid + L-Glutamate (R02199, EC 2.6.1.42). Catalysed by branched-chain amino acid aminotransferase: GMA17_01670, GMA17_06435, GMA17_10870.

## Lysine biosynthesis, DAP aminotransferase pathway, aspartate => lysine (module M00527, complete in this genome)
Step 1: L-Aspartate => 4-Phospho-L-aspartate. ATP + L-Aspartate <=> ADP + 4-Phospho-L-aspartate (R00480, EC 2.7.2.4). Catalysed by aspartate kinase: GMA17_14205; bifunctional aspartokinase / homoserine dehydrogenase 1: thrA (GMA17_00170).
Step 2: 4-Phospho-L-aspartate => L-Aspartate 4-semialdehyde. L-Aspartate 4-semialdehyde + Orthophosphate + NADP+ <=> 4-Phospho-L-aspartate + NADPH + H+ (R02291, EC 1.2.1.11). Catalysed by aspartate-semialdehyde dehydrogenase: GMA17_13340.
Step 3: L-Aspartate 4-semialdehyde => (2S,4S)-4-Hydroxy-2,3,4,5-tetrahydrodipicolinate. L-Aspartate 4-semialdehyde + Pyruvate <=> (2S,4S)-4-Hydroxy-2,3,4,5-tetrahydrodipicolinate + H2O (R10147, EC 4.3.3.7). Catalysed by 4-hydroxy-tetrahydrodipicolinate synthase: GMA17_02415.
Step 4: (2S,4S)-4-Hydroxy-2,3,4,5-tetrahydrodipicolinate => 2,3,4,5-Tetrahydrodipicolinate. 2,3,4,5-Tetrahydrodipicolinate + NAD+ + H2O <=> (2S,4S)-4-Hydroxy-2,3,4,5-tetrahydrodipicolinate + NADH + H+ (R04198, EC 1.17.1.8). Catalysed by 4-hydroxy-tetrahydrodipicolinate reductase: dapB (GMA17_07630). Alternatively: 2,3,4,5-Tetrahydrodipicolinate + NADP+ + H2O <=> (2S,4S)-4-Hydroxy-2,3,4,5-tetrahydrodipicolinate + NADPH + H+ (R04199, EC 1.17.1.8). Catalysed by 4-hydroxy-tetrahydrodipicolinate reductase: dapB.
Step 5: 2,3,4,5-Tetrahydrodipicolinate => LL-2,6-Diaminoheptanedioate. LL-2,6-Diaminoheptanedioate + 2-Oxoglutarate <=> 2,3,4,5-Tetrahydrodipicolinate + L-Glutamate + H2O (R07613, EC 2.6.1.83). Catalysed by LL-diaminopimelate aminotransferase: GMA17_00200.
Step 6: LL-2,6-Diaminoheptanedioate <=> meso-2,6-Diaminoheptanedioate (R02735, EC 5.1.1.7). Catalysed by diaminopimelate epimerase: GMA17_02305.
Step 7: meso-2,6-Diaminoheptanedioate => L-Lysine. meso-2,6-Diaminoheptanedioate <=> L-Lysine + CO2 (R00451, EC 4.1.1.20). Catalysed by diaminopimelate decarboxylase: lysA (GMA17_03135).

## Histidine biosynthesis, PRPP => histidine (module M00026, complete in this genome)
Step 1: 5-Phospho-alpha-D-ribose 1-diphosphate => 1-(5-Phospho-D-ribosyl)-ATP. 1-(5-Phospho-D-ribosyl)-ATP + Diphosphate <=> ATP + 5-Phospho-alpha-D-ribose 1-diphosphate (R01071, EC 2.4.2.17). Catalysed by ATP phosphoribosyltransferase: GMA17_04460.
Step 2: 1-(5-Phospho-D-ribosyl)-ATP => Phosphoribosyl-AMP. 1-(5-Phospho-D-ribosyl)-ATP + H2O <=> Phosphoribosyl-AMP + Diphosphate (R04035, EC 3.6.1.31). Catalysed by phosphoribosyl-AMP cyclohydrolase / phosphoribosyl-ATP pyrophosphohydrolase: GMA17_04495.
Step 3: Phosphoribosyl-AMP => 5-(5-Phospho-D-ribosylaminoformimino)-1-(5-phosphoribosyl)-imidazole-4-carboxamide. Phosphoribosyl-AMP + H2O <=> 5-(5-Phospho-D-ribosylaminoformimino)-1-(5-phosphoribosyl)-imidazole-4-carboxamide (R04037, EC 3.5.4.19). Catalysed by phosphoribosyl-AMP cyclohydrolase / phosphoribosyl-ATP pyrophosphohydrolase: GMA17_04495.
Step 4: 5-(5-Phospho-D-ribosylaminoformimino)-1-(5-phosphoribosyl)-imidazole-4-carboxamide <=> N-(5'-Phospho-D-1'-ribulosylformimino)-5-amino-1-(5''-phospho-D-ribosyl)-4-imidazolecarboxamide (R04640, EC 5.3.1.16). Catalysed by phosphoribosylformimino-5-aminoimidazole carboxamide ribotide isomerase: hisA (GMA17_04485).
Step 5: N-(5'-Phospho-D-1'-ribulosylformimino)-5-amino-1-(5''-phospho-D-ribosyl)-4-imidazolecarboxamide => D-erythro-1-(Imidazol-4-yl)glycerol 3-phosphate. N-(5'-Phospho-D-1'-ribulosylformimino)-5-amino-1-(5''-phospho-D-ribosyl)-4-imidazolecarboxamide + L-Glutamine <=> D-erythro-1-(Imidazol-4-yl)glycerol 3-phosphate + 1-(5'-Phosphoribosyl)-5-amino-4-imidazolecarboxamide + L-Glutamate (R04558, EC 4.3.2.10). Catalysed by imidazole glycerol-phosphate synthase subunit HisF: hisF (GMA17_04490); imidazole glycerol-phosphate synthase subunit HisH: hisH (GMA17_04480).
Step 6: D-erythro-1-(Imidazol-4-yl)glycerol 3-phosphate => 3-(Imidazol-4-yl)-2-oxopropyl phosphate. D-erythro-1-(Imidazol-4-yl)glycerol 3-phosphate <=> 3-(Imidazol-4-yl)-2-oxopropyl phosphate + H2O (R03457, EC 4.2.1.19). Catalysed by imidazoleglycerol-phosphate dehydratase / histidinol-phosphatase: hisB (GMA17_04475).
Step 7: 3-(Imidazol-4-yl)-2-oxopropyl phosphate => L-Histidinol phosphate. L-Histidinol phosphate + 2-Oxoglutarate <=> 3-(Imidazol-4-yl)-2-oxopropyl phosphate + L-Glutamate (R03243, EC 2.6.1.9). Catalysed by histidinol-phosphate aminotransferase: hisC (GMA17_04470).
Step 8: L-Histidinol phosphate => L-Histidinol. L-Histidinol phosphate + H2O <=> L-Histidinol + Orthophosphate (R03013, EC 3.1.3.15). Catalysed by imidazoleglycerol-phosphate dehydratase / histidinol-phosphatase: hisB.
Step 9: L-Histidinol => L-Histidinal. L-Histidinol + NAD+ <=> L-Histidinal + NADH + H+ (R03012, EC 1.1.1.23). Catalysed by histidinol dehydrogenase: hisD (GMA17_04465).
Step 10: L-Histidinal => L-Histidine. L-Histidinal + H2O + NAD+ <=> L-Histidine + NADH + H+ (R01163, EC 1.1.1.23). Catalysed by histidinol dehydrogenase: hisD.

## Glycolysis, core module involving three-carbon compounds (module M00002, complete in this genome)
Step 1: Glycerone phosphate <=> D-Glyceraldehyde 3-phosphate. D-Glyceraldehyde 3-phosphate <=> Glycerone phosphate (R01015, EC 5.3.1.1). Catalysed by triosephosphate isomerase (TIM): GMA17_01410.
Step 2: D-Glyceraldehyde 3-phosphate <=> 3-Phospho-D-glyceroyl phosphate. D-Glyceraldehyde 3-phosphate + Orthophosphate + NAD+ <=> 3-Phospho-D-glyceroyl phosphate + NADH + H+ (R01061, EC 1.2.1.12, 1.2.1.59). Catalysed by glyceraldehyde 3-phosphate dehydrogenase (phosphorylating): GMA17_02295, gap (GMA17_03990), gap (GMA17_09730); glyceraldehyde-3-phosphate dehydrogenase (NAD(P)+) (phosphorylating): GMA17_05940. Alternatively: D-Glyceraldehyde 3-phosphate + Orthophosphate + NADP+ <=> 3-Phospho-D-glyceroyl phosphate + NADPH + H+ (R01063, EC 1.2.1.59). Catalysed by glyceraldehyde-3-phosphate dehydrogenase (NAD(P)+) (phosphorylating): GMA17_05940.
Step 3: 3-Phospho-D-glyceroyl phosphate <=> 3-Phospho-D-glycerate. ATP + 3-Phospho-D-glycerate <=> ADP + 3-Phospho-D-glyceroyl phosphate (R01512, EC 2.7.2.3). Catalysed by phosphoglycerate kinase: pgk (GMA17_12930).
Step 4: 3-Phospho-D-glycerate <=> 2-Phospho-D-glycerate. 2-Phospho-D-glycerate <=> 3-Phospho-D-glycerate (R01518, EC 5.4.2.12). Catalysed by 2,3-bisphosphoglycerate-independent phosphoglycerate mutase: GMA17_09880.
Step 5: 2-Phospho-D-glycerate <=> Phosphoenolpyruvate. 2-Phospho-D-glycerate <=> Phosphoenolpyruvate + H2O (R00658, EC 4.2.1.11). Catalysed by enolase 1/2/3: GMA17_00855.
Step 6: Phosphoenolpyruvate => Pyruvate. ATP + Pyruvate <=> ADP + Phosphoenolpyruvate (R00200, EC 2.7.1.40). Catalysed by pyruvate kinase: pyk (GMA17_13550).

## Tryptophan biosynthesis, chorismate => tryptophan (module M00023, complete in this genome)
Step 1: Chorismate => Anthranilate. Chorismate + Ammonia <=> Anthranilate + Pyruvate + H2O (R00985, EC 4.1.3.27). Catalysed by anthranilate synthase component I: GMA17_09110; anthranilate synthase component II: GMA17_09115. Alternatively: Chorismate + L-Glutamine <=> Anthranilate + Pyruvate + L-Glutamate (R00986, EC 4.1.3.27). Catalysed by anthranilate synthase component I: GMA17_09110; anthranilate synthase component II: GMA17_09115.
Step 2: Anthranilate => N-(5-Phospho-D-ribosyl)anthranilate. N-(5-Phospho-D-ribosyl)anthranilate + Diphosphate <=> Anthranilate + 5-Phospho-alpha-D-ribose 1-diphosphate (R01073, EC 2.4.2.18). Catalysed by anthranilate phosphoribosyltransferase: trpD (GMA17_09120).
Step 3: N-(5-Phospho-D-ribosyl)anthranilate <=> 1-(2-Carboxyphenylamino)-1-deoxy-D-ribulose 5-phosphate (R03509, EC 5.3.1.24). Catalysed by phosphoribosylanthranilate isomerase: GMA17_09130.
Step 4: 1-(2-Carboxyphenylamino)-1-deoxy-D-ribulose 5-phosphate => Indoleglycerol phosphate. 1-(2-Carboxyphenylamino)-1-deoxy-D-ribulose 5-phosphate <=> Indoleglycerol phosphate + CO2 + H2O (R03508, EC 4.1.1.48). Catalysed by indole-3-glycerol phosphate synthase: trpC (GMA17_09125).
Step 5: Indoleglycerol phosphate => L-Tryptophan. L-Serine + Indoleglycerol phosphate <=> L-Tryptophan + D-Glyceraldehyde 3-phosphate + H2O (R02722, EC 4.2.1.20). Catalysed by tryptophan synthase alpha chain: GMA17_09140; tryptophan synthase beta chain: trpB (GMA17_09135).

## Pentose phosphate pathway, non-oxidative phase, fructose-6P => ribose-5P (module M00007, complete in this genome)
Step 1: D-Fructose 6-phosphate + D-Glyceraldehyde 3-phosphate <=> D-Erythrose 4-phosphate + D-Xylulose 5-phosphate (R01067, EC 2.2.1.1). Catalysed by transketolase: GMA17_02130, GMA17_02135.
Step 2: D-Erythrose 4-phosphate + D-Fructose 6-phosphate <=> Sedoheptulose 7-phosphate + D-Glyceraldehyde 3-phosphate. Sedoheptulose 7-phosphate + D-Glyceraldehyde 3-phosphate <=> D-Erythrose 4-phosphate + D-Fructose 6-phosphate (R08575, EC 2.2.1.2). Catalysed by transaldolase: fsa (GMA17_02640).
Step 3: Sedoheptulose 7-phosphate + D-Glyceraldehyde 3-phosphate <=> D-Ribose 5-phosphate + D-Xylulose 5-phosphate (R01641, EC 2.2.1.1). Catalysed by transketolase: GMA17_02130, GMA17_02135.
Step 4: D-Xylulose 5-phosphate <=> D-Ribulose 5-phosphate. D-Ribulose 5-phosphate <=> D-Xylulose 5-phosphate (R01529, EC 5.1.3.1). Catalysed by ribulose-phosphate 3-epimerase: GMA17_10345.
Step 5: D-Ribulose 5-phosphate <=> D-Ribose 5-phosphate. D-Ribose 5-phosphate <=> D-Ribulose 5-phosphate (R01056, EC 5.3.1.6). Catalysed by ribose 5-phosphate isomerase B: rpiB (GMA17_13040).

## Citrate cycle, first carbon oxidation, oxaloacetate => 2-oxoglutarate (module M00010, complete in this genome)
Step 1: Oxaloacetate + Acetyl-CoA => Citrate. Citrate + CoA <=> Acetyl-CoA + H2O + Oxaloacetate (R00351, EC 2.3.3.1). Catalysed by citrate synthase: GMA17_00860.
Step 2: Citrate => Isocitrate. Citrate <=> cis-Aconitate + H2O (R01325, EC 4.2.1.3). Catalysed by aconitate hydratase A / 2-methylisocitrate dehydratase: GMA17_02060. Then: Isocitrate <=> cis-Aconitate + H2O (R01900, EC 4.2.1.3). Catalysed by aconitate hydratase A / 2-methylisocitrate dehydratase: GMA17_02060. Alternatively: Citrate <=> Isocitrate (R01324, EC 4.2.1.3). Catalysed by aconitate hydratase A / 2-methylisocitrate dehydratase: GMA17_02060.
Step 3: Isocitrate => 2-Oxoglutarate. Isocitrate + NADP+ <=> Oxalosuccinate + NADPH + H+ (R01899, EC 1.1.1.42). Catalysed by isocitrate dehydrogenase: GMA17_02255. Then: Oxalosuccinate <=> 2-Oxoglutarate + CO2 (R00268, EC 1.1.1.42). Catalysed by isocitrate dehydrogenase: GMA17_02255. Alternatively: Isocitrate + NADP+ <=> 2-Oxoglutarate + CO2 + NADPH + H+ (R00267, EC 1.1.1.42). Catalysed by isocitrate dehydrogenase: GMA17_02255.

## Proline biosynthesis, glutamate => proline (module M00015, complete in this genome)
Step 1: L-Glutamate => L-Glutamyl 5-phosphate. ATP + L-Glutamate <=> ADP + L-Glutamyl 5-phosphate (R00239, EC 2.7.2.11). Catalysed by glutamate 5-kinase: proB (GMA17_10080).
Step 2: L-Glutamyl 5-phosphate => L-Glutamate 5-semialdehyde. L-Glutamate 5-semialdehyde + Orthophosphate + NADP+ <=> L-Glutamyl 5-phosphate + NADPH + H+ (R03313, EC 1.2.1.41). Catalysed by glutamate-5-semialdehyde dehydrogenase: GMA17_10085.
Step 3: L-Glutamate 5-semialdehyde => (S)-1-Pyrroline-5-carboxylate. L-Glutamate 5-semialdehyde <=> (S)-1-Pyrroline-5-carboxylate + H2O (R03314). Non-enzymatic.
Step 4: (S)-1-Pyrroline-5-carboxylate => L-Proline. L-Proline + NADP+ <=> (S)-1-Pyrroline-5-carboxylate + NADPH + H+ (R01251, EC 1.5.1.2). Catalysed by pyrroline-5-carboxylate reductase: proC (GMA17_10075).

## Lysine biosynthesis, succinyl-DAP pathway, aspartate => lysine (module M00016, partly present)
Step 1: L-Aspartate => 4-Phospho-L-aspartate. Reaction R00480 (GMA17_14205, thrA), as in step 1 of module M00527.
Step 2: 4-Phospho-L-aspartate => L-Aspartate 4-semialdehyde. Reaction R02291 (GMA17_13340), as in step 2 of module M00527.
Step 3: L-Aspartate 4-semialdehyde => (2S,4S)-4-Hydroxy-2,3,4,5-tetrahydrodipicolinate. Reaction R10147 (GMA17_02415), as in step 3 of module M00527.
Step 4: (2S,4S)-4-Hydroxy-2,3,4,5-tetrahydrodipicolinate => 2,3,4,5-Tetrahydrodipicolinate. Reaction R04198 (dapB), as in step 4 of module M00527. Alternatively: Reaction R04199 (dapB), as in step 4 of module M00527.
Step 5: 2,3,4,5-Tetrahydrodipicolinate => N-Succinyl-2-L-amino-6-oxoheptanedioate. Succinyl-CoA + 2,3,4,5-Tetrahydrodipicolinate + H2O <=> CoA + N-Succinyl-2-L-amino-6-oxoheptanedioate (R04365, EC 2.3.1.117). Catalysed by 2,3,4,5-tetrahydropyridine-2,6-dicarboxylate N-succinyltransferase: GMA17_01950.
Step 6: N-Succinyl-2-L-amino-6-oxoheptanedioate => N-Succinyl-LL-2,6-diaminoheptanedioate. N-Succinyl-LL-2,6-diaminoheptanedioate + 2-Oxoglutarate <=> N-Succinyl-2-L-amino-6-oxoheptanedioate + L-Glutamate (R04475, EC 2.6.1.17). Catalysed by acetylornithine/N-succinyldiaminopimelate aminotransferase: GMA17_02010.
Step 7: N-Succinyl-LL-2,6-diaminoheptanedioate => LL-2,6-Diaminoheptanedioate. Reaction R02734. No gene is listed for this step.
Step 8: LL-2,6-Diaminoheptanedioate => meso-2,6-Diaminoheptanedioate. Reaction R02735 (GMA17_02305), as in step 6 of module M00527.
Step 9: meso-2,6-Diaminoheptanedioate => L-Lysine. Reaction R00451 (lysA), as in step 7 of module M00527.

## Shikimate pathway, phosphoenolpyruvate + erythrose-4P => chorismate (module M00022, partly present)
Step 1: Phosphoenolpyruvate + D-Erythrose 4-phosphate => 2-Dehydro-3-deoxy-D-arabino-heptonate 7-phosphate. Reaction R01826. No gene is listed for this step.
Step 2: 2-Dehydro-3-deoxy-D-arabino-heptonate 7-phosphate => 3-Dehydroquinate. 2-Dehydro-3-deoxy-D-arabino-heptonate 7-phosphate <=> 3-Dehydroquinate + Orthophosphate (R03083, EC 4.2.3.4). Catalysed by 3-dehydroquinate synthase: aroB (GMA17_04275).
Step 3: 3-Dehydroquinate => 3-Dehydroshikimate. 3-Dehydroquinate <=> 3-Dehydroshikimate + H2O (R03084, EC 4.2.1.10). Catalysed by 3-dehydroquinate dehydratase II: aroQ (GMA17_03420).
Step 4: 3-Dehydroshikimate => Shikimate. Reaction R02413. No gene is listed for this step.
Step 5: Shikimate => Shikimate 3-phosphate. ATP + Shikimate <=> ADP + Shikimate 3-phosphate (R02412, EC 2.7.1.71). Catalysed by shikimate kinase: GMA17_02105.
Step 6: Shikimate 3-phosphate => 5-O-(1-Carboxyvinyl)-3-phosphoshikimate. Phosphoenolpyruvate + Shikimate 3-phosphate <=> Orthophosphate + 5-O-(1-Carboxyvinyl)-3-phosphoshikimate (R03460, EC 2.5.1.19). Catalysed by 3-phosphoshikimate 1-carboxyvinyltransferase: GMA17_00230.
Step 7: 5-O-(1-Carboxyvinyl)-3-phosphoshikimate => Chorismate. 5-O-(1-Carboxyvinyl)-3-phosphoshikimate <=> Chorismate + Orthophosphate (R01714, EC 4.2.3.5). Catalysed by chorismate synthase: aroC (GMA17_04120).

## Methionine biosynthesis, aspartate => homoserine => methionine (module M00017, partly present)
Step 1: L-Aspartate => 4-Phospho-L-aspartate. Reaction R00480 (GMA17_14205, thrA), as in step 1 of module M00527.
Step 2: 4-Phospho-L-aspartate => L-Aspartate 4-semialdehyde. Reaction R02291 (GMA17_13340), as in step 2 of module M00527.
Step 3: L-Aspartate 4-semialdehyde => L-Homoserine. L-Homoserine + NAD+ <=> L-Aspartate 4-semialdehyde + NADH + H+ (R01773, EC 1.1.1.3). Catalysed by bifunctional aspartokinase / homoserine dehydrogenase 1: thrA. Alternatively: L-Homoserine + NADP+ <=> L-Aspartate 4-semialdehyde + NADPH + H+ (R01775, EC 1.1.1.3). Catalysed by bifunctional aspartokinase / homoserine dehydrogenase 1: thrA.
Step 4: L-Homoserine => O-Succinyl-L-homoserine. Reaction R01777. No gene is listed for this step.
Step 5: O-Succinyl-L-homoserine => L-Cystathionine. Reaction R03260. No gene is listed for this step.
Step 6: From the product of step 3: L-Homoserine => O-Phospho-L-homoserine. Reaction R01771. No gene is listed for this step.
Step 7: O-Phospho-L-homoserine => L-Cystathionine. Reaction R13363. No gene is listed for this step.
Step 8: L-Cystathionine => L-Homocysteine. L-Cystathionine + H2O <=> L-Homocysteine + Ammonia + Pyruvate (R01286, EC 4.4.1.13). Catalysed by cysteine-S-conjugate beta-lyase: GMA17_06195, GMA17_12125.
Step 9: L-Homocysteine => L-Methionine. Reaction R00946 or R04405. No gene is listed for this step.

## Phenylalanine biosynthesis, chorismate => phenylpyruvate => phenylalanine (module M00024, partly present)
Step 1: Chorismate <=> Prephenate (R01715, EC 5.4.99.5). Catalysed by chorismate mutase: GMA17_00210.
Step 2: Prephenate => Phenylpyruvate. Prephenate <=> Phenylpyruvate + H2O + CO2 (R01373, EC 4.2.1.51). Catalysed by prephenate dehydratase: GMA17_00195.
Step 3: Phenylpyruvate => L-Phenylalanine. L-Phenylalanine + 2-Oxoglutarate <=> Phenylpyruvate + L-Glutamate (R00694, EC 2.6.1.1, 2.6.1.9). Catalysed by aspartate aminotransferase: GMA17_00175, GMA17_09690, GMA17_09990; histidinol-phosphate aminotransferase: hisC.

## Tyrosine biosynthesis, chorismate => HPP => tyrosine (module M00025, partly present)
Step 1: Chorismate => Prephenate. Reaction R01715 (GMA17_00210), as in step 1 of module M00024.
Step 2: Prephenate => 3-(4-Hydroxyphenyl)pyruvate. Prephenate + NAD+ <=> 3-(4-Hydroxyphenyl)pyruvate + CO2 + NADH + H+ (R01728, EC 1.3.1.12). Catalysed by prephenate dehydrogenase: GMA17_00205.
Step 3: 3-(4-Hydroxyphenyl)pyruvate => L-Tyrosine. L-Tyrosine + 2-Oxoglutarate <=> 3-(4-Hydroxyphenyl)pyruvate + L-Glutamate (R00734, EC 2.6.1.1, 2.6.1.9). Catalysed by aspartate aminotransferase: GMA17_00175, GMA17_09690, GMA17_09990; histidinol-phosphate aminotransferase: hisC.

## Serine biosynthesis, glycerate-3P => serine (module M00020, partly present)
Step 1: 3-Phospho-D-glycerate <=> 3-Phosphonooxypyruvate. 3-Phospho-D-glycerate + NAD+ <=> 3-Phosphonooxypyruvate + NADH + H+ (R01513, EC 1.1.1.95). Catalysed by D-3-phosphoglycerate dehydrogenase / 2-oxoglutarate reductase: GMA17_04195, GMA17_14230.
Step 2: 3-Phosphonooxypyruvate <=> O-Phospho-L-serine. O-Phospho-L-serine + 2-Oxoglutarate <=> 3-Phosphonooxypyruvate + L-Glutamate (R04173, EC 2.6.1.52). Catalysed by phosphoserine aminotransferase: serC (GMA17_04200).
Step 3: O-Phospho-L-serine => L-Serine. Reaction R00582. No gene is listed for this step.

## Formaldehyde assimilation, ribulose monophosphate pathway (module M00345, partly present)
Step 1: D-Ribulose 5-phosphate + Formaldehyde <=> D-arabino-Hex-3-ulose 6-phosphate. Reaction R05338. No gene is listed for this step.
Step 2: D-arabino-Hex-3-ulose 6-phosphate <=> D-Fructose 6-phosphate. Reaction R05339. No gene is listed for this step.
Step 3: D-Fructose 6-phosphate <=> D-Fructose 1,6-bisphosphate. ATP + D-Fructose 6-phosphate <=> ADP + D-Fructose 1,6-bisphosphate (R00756, EC 2.7.1.11). Catalysed by 6-phosphofructokinase 1: pfkA (GMA17_03985), GMA17_05960.
Step 4: D-Fructose 1,6-bisphosphate <=> D-Glyceraldehyde 3-phosphate. D-Fructose 1,6-bisphosphate <=> Glycerone phosphate + D-Glyceraldehyde 3-phosphate (R01068, EC 4.1.2.13). Catalysed by fructose-bisphosphate aldolase, class II: fbaA (GMA17_10025); fructose-bisphosphate aldolase, class I: GMA17_05945.

## Further reactions
N-Acetyl-L-glutamate 5-semialdehyde => N-Acetylornithine. N-Acetylornithine + 2-Oxoglutarate <=> N-Acetyl-L-glutamate 5-semialdehyde + L-Glutamate (R02283, EC 2.6.1.11). Catalysed by acetylornithine/N-succinyldiaminopimelate aminotransferase: GMA17_02010.
L-Threonine => 2-Oxobutanoate. L-Threonine <=> 2-Oxobutanoate + Ammonia (R00996, EC 4.3.1.19). Catalysed by threonine dehydratase: ilvA (GMA17_10895).
L-Methionine => S-Adenosyl-L-methionine. Orthophosphate + Diphosphate + S-Adenosyl-L-methionine <=> ATP + L-Methionine + H2O (R00177, EC 2.5.1.6). Catalysed by S-adenosylmethionine synthetase: GMA17_00150.
L-Arogenate => L-Phenylalanine. L-Arogenate <=> L-Phenylalanine + H2O + CO2 (R00691, EC 4.2.1.51). Catalysed by prephenate dehydratase: GMA17_00195.
L-Serine + L-Homocysteine => L-Cystathionine. L-Serine + L-Homocysteine <=> L-Cystathionine + H2O (R01290, EC 4.2.1.22). Catalysed by cystathionine beta-synthase: GMA17_05165, GMA17_08840.
D-Ribose 5-phosphate => 5-Phospho-alpha-D-ribose 1-diphosphate. ATP + D-Ribose 5-phosphate <=> AMP + 5-Phospho-alpha-D-ribose 1-diphosphate (R01049, EC 2.7.6.1). Catalysed by ribose-phosphate pyrophosphokinase: prs (GMA17_14290).
Pyruvate => Oxaloacetate. ATP + Pyruvate + HCO3- <=> ADP + Orthophosphate + Oxaloacetate (R00344, EC 6.4.1.1). Catalysed by pyruvate carboxylase: GMA17_00550; pyruvate carboxylase subunit A: accC (GMA17_03225).
L-Aspartate <=> Oxaloacetate. L-Aspartate + 2-Oxoglutarate <=> Oxaloacetate + L-Glutamate (R00355, EC 2.6.1.1). Catalysed by aspartate aminotransferase: GMA17_00175, GMA17_09690, GMA17_09990.
L-Aspartate => L-Asparagine. ATP + L-Aspartate + L-Glutamine + H2O <=> AMP + Diphosphate + L-Asparagine + L-Glutamate (R00578, EC 6.3.5.4). Catalysed by asparagine synthase (glutamine-hydrolysing): GMA17_01250, asnB (GMA17_04335), asnB (GMA17_04350), GMA17_08070, asnB (GMA17_08075), GMA17_12810.
L-Glutamate => L-Glutamine. ATP + L-Glutamate + Ammonia <=> ADP + Orthophosphate + L-Glutamine (R00253, EC 6.3.1.2). Catalysed by glutamine synthetase: GMA17_01535.
L-Threonine <=> Glycine. L-Threonine <=> Glycine + Acetaldehyde (R00751, EC 4.1.2.48). Catalysed by threonine aldolase: GMA17_05180.
Glycine <=> L-Serine. 5,10-Methylenetetrahydrofolate + Glycine + H2O <=> Tetrahydrofolate + L-Serine (R00945, EC 2.1.2.1). Catalysed by glycine hydroxymethyltransferase: GMA17_02610.
L-Serine => Pyruvate. L-Serine <=> Pyruvate + Ammonia (R00220, EC 4.3.1.17, 4.3.1.19). Catalysed by L-serine dehydratase: GMA17_05405; threonine dehydratase: ilvA.
(S)-1-Pyrroline-5-carboxylate => L-Proline. L-Proline + NAD+ <=> (S)-1-Pyrroline-5-carboxylate + NADH + H+ (R01248, EC 1.5.1.2). Catalysed by pyrroline-5-carboxylate reductase: proC.
L-Histidinol => L-Histidine. L-Histidinol + 2 NAD+ + H2O <=> L-Histidine + 2 NADH + 2 H+ (R01158, EC 1.1.1.23). Catalysed by histidinol dehydrogenase: hisD.
L-Leucine <=> 4-Methyl-2-oxopentanoate. L-Leucine + 2-Oxoglutarate <=> 4-Methyl-2-oxopentanoate + L-Glutamate (R01090, EC 2.6.1.42). Catalysed by branched-chain amino acid aminotransferase: GMA17_01670, GMA17_06435, GMA17_10870.

## Modules complete in this genome
Lysine biosynthesis, DAP aminotransferase pathway, aspartate => lysine (M00527)
Valine/isoleucine biosynthesis, pyruvate => valine / 2-oxobutanoate => isoleucine (M00019)
Tryptophan biosynthesis, chorismate => tryptophan (M00023)
Histidine biosynthesis, PRPP => histidine (M00026)
Citrate cycle, first carbon oxidation, oxaloacetate => 2-oxoglutarate (M00010)
Glycolysis, core module involving three-carbon compounds (M00002)
PRPP biosynthesis, ribose-5P => PRPP (M00005)
Pentose phosphate pathway, non-oxidative phase, fructose-6P => ribose-5P (M00007)
Proline biosynthesis, glutamate => proline (M00015)
Isoleucine biosynthesis, threonine => 2-oxobutanoate => isoleucine (M00570)
